beta-alanine degradation I in Brevundimonas naejangsanensis
Subsystem of Brevundimonas-naejangsanensis (paromita98/RECONSTRUCTION-OF-GENOME-SCALE-METABOLIC-MODEL), a genome-scale metabolic model of Brevundimonas naejangsanensis. It holds 4 reactions and 2 genes.

- 2-Oxoglutarate + beta-Alanine <-> L-Glutamate + 3-Oxopropanoate in the cytosol. beta-alanine:2-oxoglutarate aminotransferase (EC 2.6.1.120), no gene assigned.
- NAD + CoA + 3-Oxopropanoate -> CO2 + NADH + Acetyl-CoA in the cytosol. 3-Oxopropanoate:NAD+ oxidoreductase (decarboxylating, CoA-acetylating) (EC 1.2.1.18), encoded by NZ_CP032707_1_1326563_1327969 or NZ_CP032707_1_153547_152096.
- NADP + CoA + 3-Oxopropanoate -> CO2 + NADPH + Acetyl-CoA in the cytosol. 3-Oxopropanoate:NADP+ oxidoreductase (decarboxylating, CoA-acetylating) (EC 1.2.1.18), encoded by NZ_CP032707_1_1326563_1327969 or NZ_CP032707_1_153547_152096.
- NADP + CoA + 3-Oxopropanoate <-> H+ + NADPH + Malonyl-CoA in the cytosol. 3-oxopropanoate:NADP+ oxidoreductase (CoA-malonylating) (EC 1.2.1.18), encoded by NZ_CP032707_1_1326563_1327969 or NZ_CP032707_1_153547_152096.

Genes: NZ_CP032707_1_1326563_1327969, NZ_CP032707_1_153547_152096